A KEGG organism pathway
Organism: Francisella tularensis subsp. holarctica LVS (Prokaryotes > Bacteria > other Gammaproteobacteria > Francisella)
The steps and any description are KEGG's general ones. This genome's genes are matched to them by orthology.

Reactions:
  Ammonia => L-Glutamine. ATP + L-Glutamate + Ammonia <=> ADP + Orthophosphate + L-Glutamine (R00253, EC 6.3.1.2). Catalysed by glutamine synthetase: FTL_1899.
  L-Glutamate <=> Ammonia. L-Glutamate + NADP+ + H2O <=> 2-Oxoglutarate + Ammonia + NADPH + H+ (R00248, EC 1.4.1.4). Catalysed by glutamate dehydrogenase (NADP+): FTL_0269.
  L-Glutamine => Ammonia. L-Glutamine + H2O <=> L-Glutamate + Ammonia (R00256, EC 3.5.1.2). Catalysed by glutaminase: FTL_1900.
  2-Oxoglutarate => L-Glutamate. L-Aspartate + 2-Oxoglutarate <=> Oxaloacetate + L-Glutamate (R00355, EC 2.6.1.1). Catalysed by aspartate aminotransferase: FTL_0789, FTL_0387.

The pathway described above: Arginine biosynthesis - Francisella tularensis subsp. holarctica LVS
KEGG pathway ftl00220
Class: Metabolism > Amino acid metabolism
